AGORA2 Streptococcus pneumoniae EU NP05: Galactose metabolism
Organism: Streptococcus pneumoniae EU NP05
10 reactions and 13 genes.

- H2O + Lactose 6-phosphate <=> 6-Phospho-D-galactose + D-glucose in the cytosol. 6-phospho-beta-galactosidase (EC 3.2.1.85), no gene assigned.
- H2O + Lactose 6-phosphate <=> 6-Phospho-D-galactose + beta D-glucose in the cytosol. 6-phospho-beta-galactosidase (EC 3.2.1.85), encoded by CN25_RS08770. MetaNetX MNXR59466.
- 6-Phospho-D-galactose <=> D-Tagatose 6-phosphate in the cytosol. galactose-6-phosphate isomerase (EC 5.3.1.26), encoded by CN25_RS08805 or CN25_RS08800. MetaNetX MNXR55526.
- H2O + Lactose => D-Galactose + D-glucose in the cytosol. b-galactosidase (EC 3.2.1.23), encoded by CN25_RS03900 or CN25_RS06320. MetaNetX MNXR93705.
- ATP + D-Galactose => ADP + D-galactopyranose 1-phosphate + H+ in the cytosol. Galactokinase (EC 2.7.1.6), encoded by CN25_RS11900. MetaNetX MNXR32659.
- D-galactopyranose 1-phosphate + H+ + UTP <=> Diphosphate + UDP-D-galactose(2-) in the cytosol. Galactose-1-Phosphate Uridylyltransferase (EC 2.7.7.10, 2.7.7.64), encoded by CN25_RS11895 or CN25_RS11795. Rhea 14212; KEGG R00502; MetaNetX MNXR100014.
- UDPglucose <=> UDP-D-galactose(2-) in the cytosol. UDPglucose 4-Epimerase (EC 5.1.3.2), encoded by CN25_RS10700 or CN25_RS11790 or CN25_RS11965. KEGG R00291; MetaNetX MNXR105057.
- D-galactopyranose 1-phosphate + UDPglucose <=> D-Glucose 1-phosphate + UDP-D-galactose(2-) in the cytosol. UDPglucose-Hexose-1-Phosphate Uridylyltransferase (EC 2.7.7.12), no gene assigned. KEGG R00955; MetaNetX MNXR105090.
- D-Glucose 1-phosphate + H+ + UTP <=> Diphosphate + UDPglucose in the cytosol. UTP-Glucose-1-Phosphate Uridylyltransferase (EC 2.7.7.9), encoded by CN25_RS13190. MetaNetX MNXR69105.
- D-Tagatose 1,6-biphosphate <=> Dihydroxyacetone phosphate + Glyceraldehyde 3-phosphate in the cytosol. Tagatose-bisphosphate aldolase (EC 4.1.2.40), encoded by CN25_RS08790. MetaNetX MNXR51075.